De Novo Triacylglycerol Biosynthesis TG(21:0/a-13:0/8:0) (PW143369)

Organism: Mus musculus
Category: Metabolic
Propagated by homology from PW036431

Summary:
A triglyceride (TG, triacylglycerol, TAG, or triacylglyceride) is an ester derived from glycerol and three fatty acids. Triglycerides are the main constituents of body fat in humans and other animals, as well as vegetable fat. They are also present in the blood to enable the bidirectional transference of adipose fat and blood glucose from the liver, and are a major component of human skin oils. (Wikipedia) De novo biosynthesis of triglycerides is also known as the phosphatidic acid pathway, and it is mainly associated with the liver and adipose tissue. All membrane-localized enzymes are coloured dark green in the image. First, dihydroxyacetone phosphate (or glycerone phosphate) from glycolysis is used by the cytosolic enzyme glycerol-3-phosphate dehydrogenase [NAD(+)] to synthesize sn-glycerol 3-phosphate. Second, the mitochondrial outer membrane enzyme glycerol-3-phosphate acyltransferase esterifies an acyl-group to the sn-1 position of sn-glycerol 3-phosphate to form 1-acyl-sn-glycerol 3-phosphate (lysophosphatidic acid or LPA). The next three steps are localized to the endoplasmic reticulum membrane. The enzyme 1-acyl-sn-glycerol-3-phosphate acyltransferase converts LPA into phosphatidic acid (1,2-diacyl-sn-glycerol 3-phosphate) by esterifying an acyl-group to the sn-2 position of the glycerol backbone. Next, magnesium-dependent phosphatidate phosphatase catalyzes the conversion of phosphatidic acid into diacylglycerol. Last, the enzyme diacylglycerol O-acyltransferase synthesizes triacylglycerol from diacylglycerol and a fatty acyl-CoA.

Reactions among these elements:
1. Dihydroxyacetone phosphate + NADH => Glycerol 3-phosphate + NAD; catalyst: Glycerol-3-phosphate dehydrogenase [NAD(+)], cytoplasmic (Gpd1)
2. Heneicosanoyl-CoA + Glycerol 3-phosphate => Coenzyme A + LysoPA(21:0/0:0); catalyst: Glycerol-3-phosphate acyltransferase (Gpam)
3. LysoPA(21:0/0:0) + Anteisotridecanoyl-CoA => Coenzyme A + PA(21:0/a-13:0); catalyst: 1-Acyl-sn-glycerol-3-phosphate acyltransferase (Agpat2)
4. PA(21:0/a-13:0) + Water => DG(21:0/a-13:0/0:0) + Phosphate; catalyst: Phosphatidate phosphatase (Lpin1)
5. DG(21:0/a-13:0/0:0) + Octanoyl-CoA => TG(21:0/a-13:0/8:0) + Coenzyme A; catalyst: Diacylglycerol O-acyltransferase

Proteins:
Glycerol-3-phosphate dehydrogenase [NAD(+)], cytoplasmic (Gpd1, P13707); Glycerol-3-phosphate dehydrogenase [NAD(+)], cytoplasmic (Gpd1, Q5DTS5); Glycerol-3-phosphate acyltransferase; 1-acyl-sn-glycerol-3-phosphate acyltransferase

Genes in the diagram:
Gpam, Agpat1, Lpin1, Dgat1

Metabolites:
Anteisotridecanoyl-CoA; Coenzyme A; DG(21:0/a-13:0/0:0); Dihydroxyacetone phosphate; Glycerol 3-phosphate; Heneicosanoyl-CoA; Hydrogen Ion; LysoPA(21:0/0:0); NAD; NADH; Octanoyl-CoA; PA(21:0/a-13:0); Phosphate; TG(21:0/a-13:0/8:0); Water